AGORA2 Pantoea agglomerans IG1: Pentose phosphate pathway
Organism: Pantoea agglomerans IG1
32 reactions and 43 genes.
Reactions are grouped by the subsystem they have in other AGORA2 strains.

- 5-Dehydro-D-gluconate + H+ + NADPH <=> D-gluconate + NADP+ in the cytoplasm. 5-dehydro-D-gluconate reductase (EC 1.1.1.69), encoded by g.24285.CDS.789. MetaNetX MNXR7181.
- FAD + D-gluconate => 2-Dehydro-D-gluconate + FADH2 in the cytoplasm. gluconate 2-dehydrogenase (acceptor) (EC 1.1.99.3), encoded by g.24285.CDS.4104 or g.24285.CDS.2951 or g.24285.CDS.4367 or g.24285.CDS.3389 or g.24285.CDS.4033 or g.24285.CDS.3381. MetaNetX MNXR82947.
- ATP + D-gluconate => 6-Phospho-D-gluconate + ADP + H+ in the cytoplasm. gluconokinase (EC 2.7.1.12), encoded by g.24285.CDS.3227 or g.24285.CDS.3227. Rhea 19436; KEGG R01737; MetaNetX MNXR100390.
- 6-Phospho-D-gluconate => 2-Dehydro-3-deoxy-D-gluconate 6-phosphate + H2O in the cytoplasm. 6-phosphogluconate dehydratase (EC 4.2.1.12), no gene assigned. MetaNetX MNXR1874.
- 2-Dehydro-3-deoxy-D-gluconate 6-phosphate => Glyceraldehyde 3-phosphate + Pyruvate in the cytoplasm. 2-dehydro-3-deoxy-phosphogluconate aldolase (EC 4.1.2.14), no gene assigned.
- 2-deoxy-D-ribose 5-phosphate(2-) <=> Acetaldehyde + Glyceraldehyde 3-phosphate in the cytoplasm. 2-Deoxy-D-ribose-5-phosphate acetaldehyde-lyase (EC 4.1.2.4), encoded by g.24285.CDS.2094. MetaNetX MNXR50871.
- Glyceraldehyde 3-phosphate + Sedoheptulose 7-phosphate <=> D-Erythrose 4-phosphate + D-Fructose 6-phosphate in the cytoplasm. Transaldolase (EC 2.2.1.2), encoded by 1110694.4.peg.2841 or 1110694.4.peg.3459. KEGG R01827; MetaNetX MNXR104715.
- Sedoheptulose 1,7-bisphosphate <=> Dihydroxyacetone phosphate + D-Erythrose 4-phosphate in the cytoplasm. Sedoheptulose 1,7-bisphosphate D-glyceraldehyde-3-phosphate-lyase (EC 4.1.2.13), encoded by g.24285.CDS.3551 or g.24285.CDS.2304 or g.24285.CDS.3743. MetaNetX MNXR2186.
- D-Erythrose 4-phosphate + D-xylulose 5-phosphate(2-) <=> D-Fructose 6-phosphate + Glyceraldehyde 3-phosphate in the cytoplasm. Transketolase (EC 2.2.1.1), encoded by 1110694.4.peg.1393 or 1110694.4.peg.1394 or 1110694.4.peg.2128 or 1110694.4.peg.2840 or 1110694.4.peg.391 or 1110694.4.peg.392. KEGG R01830; MetaNetX MNXR104869.
- alpha-D-Ribose 5-phosphate + D-xylulose 5-phosphate(2-) <=> Glyceraldehyde 3-phosphate + Sedoheptulose 7-phosphate in the cytoplasm. Transketolase (EC 2.2.1.1), encoded by 1110694.4.peg.1393 or 1110694.4.peg.1394 or 1110694.4.peg.2128 or 1110694.4.peg.2840 or 1110694.4.peg.391 or 1110694.4.peg.392. MetaNetX MNXR104868.
- ATP + Sedoheptulose 7-phosphate => ADP + H+ + Sedoheptulose 1,7-bisphosphate in the cytoplasm. ATPSedoheptulose 7-phosphate 1-phosphotransferase (EC 2.7.1.11), encoded by g.24285.CDS.712 or g.24285.CDS.4070. MetaNetX MNXR4174.
- 6-Phospho-D-gluconate + NADP+ => CO2 + NADPH + D-ribulose 5-phosphate(2-) in the cytoplasm. Phosphogluconate Dehydrogenase (EC 1.1.1.351, 1.1.1.44), encoded by 1110694.4.peg.1949. Rhea 10119; KEGG R01528; MetaNetX MNXR100389.
- D-ribulose 5-phosphate(2-) <=> D-xylulose 5-phosphate(2-) in the cytoplasm. Ribulose 5-Phosphate 3-Epimerase (EC 5.1.3.1), encoded by g.24285.CDS.3332 or g.24285.CDS.2540. KEGG R01529; MetaNetX MNXR104083.
- phosphate + D-xylulose 5-phosphate(2-) => Acetyl phosphate + Glyceraldehyde 3-phosphate + H2O in the cytoplasm. D-Xylulose 5-phosphate D-glyceraldehyde-3-phosphate-lyase (EC 4.1.2.22), encoded by g.24285.CDS.3028. MetaNetX MNXR79509.
- alpha-D-Ribose 5-phosphate <=> D-ribulose 5-phosphate(2-) in the cytoplasm. Ribose-5-Phosphate Isomerase (EC 5.3.1.6), encoded by 1110694.4.peg.2120. MetaNetX MNXR104084.
- 6-Phospho-D-gluconate + NAD+ => CO2 + NADH + D-ribulose 5-phosphate(2-) in the cytoplasm. phosphogluconate dehydrogenase, NAD-dependent, encoded by g.24285.CDS.2212. MetaNetX MNXR22552.
- ATP + 2-deoxy-D-ribose => 2-deoxy-D-ribose 5-phosphate(2-) + ADP + H+ in the cytoplasm. Deoxyribokinase (EC 2.7.1.15), encoded by g.24285.CDS.3109 or g.24285.CDS.4382 or g.24285.CDS.818. Rhea 30874; KEGG R02750; MetaNetX MNXR97781.
- 2-Deoxy-D-ribose 1-phosphate <=> 2-deoxy-D-ribose 5-phosphate(2-) in the cytoplasm. 2-Deoxy-D-Ribose 1-Phosphate 1, 5-Phosphomutase Ec:5.4.2.7, encoded by g.24285.CDS.2913 or g.24285.CDS.4017. MetaNetX MNXR4396.
- beta-D-glucose 6-phosphate + NADP+ <=> 6-phospho-D-glucono-1,5-lactone + H+ + NADPH in the cytoplasm. beta-D-Glucose-6-phosphateNADP+ 1-oxoreductase (EC 1.1.1.49), encoded by 1110694.4.peg.1679. MetaNetX MNXR2456.
- 6-phospho-D-glucono-1,5-lactone + H2O => 6-Phospho-D-gluconate + H+ in the cytoplasm. 6-Phosphogluconolactonase (EC 3.1.1.31), encoded by 1110694.4.peg.22. Rhea 12559; KEGG R02035; MetaNetX MNXR102539.
- D-Glucose 6-phosphate + NADP+ => 6-phospho-D-glucono-1,5-lactone + H+ + NADPH in the cytoplasm. glucose 6-phosphate dehydrogenase, encoded by 1110694.4.peg.1679.
- D-glucose [periplasm] + H2O [periplasm] + Ubiquinone-8 [cytoplasm] => D-gluconate [periplasm] + H+ [periplasm] + Ubiquinol-8 [cytoplasm]. Glucose dehydrogenase (ubiquinone-8 as acceptor), periplasmatic, no gene assigned.
- beta D-glucose + NAD+ <=> Gluconolactone + H+ + NADH in the cytoplasm. beta-D-Glucose:NAD+ 1-oxoreductase (EC 1.1.1.47), encoded by 1110694.4.peg.1510. MetaNetX MNXR14840.
- beta D-glucose + NADP+ <=> Gluconolactone + H+ + NADPH in the cytoplasm. beta-D-Glucose:NADP+ 1-oxoreductase (EC 1.1.1.47), encoded by 1110694.4.peg.1510. MetaNetX MNXR6068.
- beta D-glucose + Menaquinone 8 => Gluconolactone + Menaquinol 8 in the cytoplasm. beta-D-Glucose:quinone 1-oxoreductase (menaquinone), irreversible, encoded by 1110694.4.peg.4016 or 1110694.4.peg.766.
- beta D-glucose + Ubiquinone-8 => Gluconolactone + Ubiquinol-8 in the cytoplasm. beta-D-Glucose:quinone 1-oxoreductase (ubiquinone), irreversible, encoded by 1110694.4.peg.4016 or 1110694.4.peg.766.
- alpha-D-Ribose 1-phosphate <=> alpha-D-Ribose 5-phosphate in the cytoplasm. Phosphopentomutase (EC 5.4.2.-, 5.4.2.2, 5.4.2.7), encoded by g.24285.CDS.2913 or g.24285.CDS.4017. MetaNetX MNXR103115.
- ATP + alpha-D-Ribose 5-phosphate <=> AMP + H+ + 5-Phospho-alpha-D-ribose 1-diphosphate in the cytoplasm. Phosphoribosylpyrophosphate Synthetase (EC 2.7.6.1), encoded by g.24285.CDS.331. MetaNetX MNXR103215.
- ATP + D-ribose => ADP + H+ + alpha-D-Ribose 5-phosphate in the cytoplasm. Ribokinase (EC 2.7.1.15), encoded by g.24285.CDS.818 or g.24285.CDS.4382 or g.24285.CDS.3109. MetaNetX MNXR103431.
- ATP + D-ribulose => ADP + H+ + D-ribulose 5-phosphate(2-) in the cytoplasm. D-Ribulokinase (EC 2.7.1.47), encoded by g.24285.CDS.295 or g.24285.CDS.2117.
- ATP + L-Ribulose => ADP + H+ + L-Ribulose 5-phosphate in the cytoplasm. L-ribulokinase (L-ribulose) (EC 2.7.1.16), encoded by g.24285.CDS.295. MetaNetX MNXR5448.
- ATP + D-xylulose => ADP + H+ + D-xylulose 5-phosphate(2-) in the cytoplasm. Xylulokinase (EC 2.7.1.17), encoded by g.24285.CDS.3508 or g.24285.CDS.4269. KEGG R01639; MetaNetX MNXR105255.